AGORA2 Escherichia coli XH140A: Vitamin B6 metabolism
Organism: Escherichia coli XH140A
13 reactions and 14 genes.

1. Erythrose 4-phosphate dehydrogenase, EC 1.2.1.72
   D-Erythrose 4-phosphate + Water + Nicotinamide adenine dinucleotide ⇌ 4-Phospho-D-erythronate + 2 proton + Nicotinamide adenine dinucleotide - reduced  (cytosol)
   Genes: (IAE_RS06275 or IAE_RS20025) or IAE_RS10025

2. Erythronate 4-phosphate (4per) dehydrogenase, EC 1.1.1.290
   4-Phospho-D-erythronate + Nicotinamide adenine dinucleotide ⇌ proton + Nicotinamide adenine dinucleotide - reduced + 2-Oxo-3-hydroxy-4-phosphobutanoate  (cytosol)
   Genes: 1068608.3.1941_3.peg

3. O-Phospho-4-hydroxy-L-threonine:2-oxoglutarate aminotransferase, EC 2.6.1.52
   L-glutamate + 2-Oxo-3-hydroxy-4-phosphobutanoate ⇌ 2-Oxoglutarate + O-Phospho-4-hydroxy-L-threonine  (cytosol)
   Genes: 1068608.3.575.peg

4. 4-Hydroxy-L-threonine synthase, EC 4.2.3.1
   Water + O-Phospho-4-hydroxy-L-threonine → 4-Hydroxy-L-threonine + hydrogenphosphate  (cytosol)
   Genes: IAE_RS04950

5. NAD-dependent threonine 4-phosphate dehydrogenase, EC 1.1.1.262
   Nicotinamide adenine dinucleotide + O-Phospho-4-hydroxy-L-threonine ⇌ 2-Amino-3-oxo-4-phosphonooxybutyrate + proton + Nicotinamide adenine dinucleotide - reduced  (cytosol)
   Genes: 1068608.3.3141_6.peg

6. 4-hydroxythreonine-4-phosphate dehydrogenase, EC 1.1.1.262
   2-Amino-3-oxo-4-phosphonooxybutyrate + proton → 3-Amino-2-oxopropyl phosphate + Carbon dioxide  (cytosol)

7. pyridoxine 5-phosphate synthase, EC 2.6.99.2
   3-Amino-2-oxopropyl phosphate + 1-deoxy-D-xylulose 5-phosphate → 2 Water + proton + Pyridoxine 5-phosphate + hydrogenphosphate  (cytosol)
   Genes: 1068608.3.301.peg

8. Pyridoxine 5-Phosphate Oxidase, EC 1.4.3.5
   O2 + Pyridoxine 5-phosphate → Hydrogen peroxide + Pyridoxal 5-phosphate  (cytosol)
   Genes: 1068608.3.2610.peg

9. pyridoxine 5-phosphate oxidase (anaerboic, EC 1.4.3.5
   Nicotinamide adenine dinucleotide + Pyridoxine 5-phosphate → proton + Nicotinamide adenine dinucleotide - reduced + Pyridoxal 5-phosphate  (cytosol)

10. Pyridoxamine Kinase, EC 2.7.1.35
   ATP + Pyridoxamine → ADP + proton + Pyridoxamine 5-phosphate  (cytosol)
   Genes: IAE_RS18385 or IAE_RS07970

11. Pyridoxamine 5-Phosphate Oxidase, EC 1.4.3.5
   Water + O2 + Pyridoxamine 5-phosphate → Hydrogen peroxide + Ammonium + Pyridoxal 5-phosphate  (cytosol)
   Genes: IAE_RS07960

12. Pyridoxal Kinase, EC 2.7.1.35
   ATP + Pyridoxal → ADP + proton + Pyridoxal 5-phosphate  (cytosol)
   Genes: 1068608.3.2608_11.peg or 1068608.3.454_11.peg

13. Pyridoxine Kinase, EC 2.7.1.35
   ATP + Pyridoxine → ADP + proton + Pyridoxine 5-phosphate  (cytosol)
   Genes: IAE_RS18385 or IAE_RS07970

Genes: IAE_RS04950, IAE_RS06275, IAE_RS20025, IAE_RS10025, 1068608.3.575.peg, 1068608.3.2610.peg, 1068608.3.301.peg, 1068608.3.1941_3.peg, 1068608.3.3141_6.peg, IAE_RS07960, IAE_RS18385, IAE_RS07970, 1068608.3.2608_11.peg, 1068608.3.454_11.peg